Path2Models BMID000000141002: Fructose and mannose metabolism
Organism: Mycoplasma hyorhinis (strain HUB-1)
14 reactions and 13 genes.
The model assigns no subsystems; reactions are grouped by the KEGG pathway of their KEGG reaction, so a group may be only a fragment of its pathway. Arrows are two-way because the pipeline did not curate directions.

reaction | equation | compartment | EC | gene rule | PMID
MNXR2184_i: D-fructose-1,6-bisphosphate D-glyceraldehyde-3-phosphate-lyase (glycerone-phosphate-forming) | D-fructofuranose 1,6-bisphosphate(4-) <-> D-glyceraldehyde 3-phosphate + glycerone phosphate | intracellular | 4.1.2.13 | MHR_0092 or MetaCyc_GHIP_94_MONOMER | -
MNXR5115_i: D-glyceraldehyde-3-phosphate aldose-ketose-isomerase | glycerone phosphate <-> D-glyceraldehyde 3-phosphate | intracellular | 5.3.1.1 | MHR_0156 or MetaCyc_GHIP_161_MONOMER | -
MNXR2185_i: D-Fructose 1-phosphate D-glyceraldehyde-3-phosphate-lyase | D-glyceraldehyde + glycerone phosphate <-> D-fructofuranose 1-phosphate(2-) | intracellular | 4.1.2.13 | MHR_0092 | -
MNXR59461_i: Protein-N(pai)-phosphohistidine:sugar N(pai)-phosphotransferase | 2 H(+) + Protein histidine + D-fructofuranose 1-phosphate(2-) <-> beta-D-fructofuranose + Protein N(pi)-phospho-L-histidine | intracellular | 2.7.1.69 | MHR_0231 | -
MNXR35750_i: Protein-N(pai)-phosphohistidine:sugar N(pai)-phosphotransferase | 2 H(+) + Protein histidine + D-sorbitol-6-phosphate <-> D-mannitol + Protein N(pi)-phospho-L-histidine | intracellular | 2.7.1.69 | MHR_0169 | -
MNXR20480_i: ATP:D-fructose 1-phosphotransferase | H(+) + ADP + D-fructofuranose 1-phosphate(2-) <-> beta-D-fructofuranose + ATP | intracellular | 2.7.1.3 | MHR_0231 | -
MNXR2301_i: ATP:D-fructose-1-phosphate 6-phosphotransferase | H(+) + D-fructofuranose 1,6-bisphosphate(4-) + ADP <-> ATP + D-fructofuranose 1-phosphate(2-) | intracellular | 2.7.1.56 | MHR_0511 or MetaCyc_GHIP_530_MONOMER | -
MNXR39694_i: ATP:D-fructose-6-phosphate 1-phosphotransferase | H(+) + D-fructofuranose 1,6-bisphosphate(4-) + ADP <-> ATP + beta-D-fructofuranose 6-phosphate(2-) | intracellular | 2.7.1.11 | MHR_0547 or MetaCyc_GHIP_573_MONOMER | -
MNXR35749_i: D-Mannitol-1-phosphate:NAD+ 5-oxidoreductase | H(+) + NADH(2-) + beta-D-fructofuranose 6-phosphate(2-) <-> NAD(+) + D-sorbitol-6-phosphate | intracellular | 1.1.1.140, 1.1.1.17 | MHR_0170 | -
MNXR35641_i: D-mannose-6-phosphate aldose-ketose-isomerase | beta-D-fructofuranose 6-phosphate(2-) <-> D-mannopyranose 6-phosphate(2-) | intracellular | 5.3.1.8 | MHR_0510 or MetaCyc_GHIP_529_MONOMER | -
MNXR4351_i: D-mannose 6-phosphate 1,6-phosphomutase | alpha-D-mannose 1-phosphate(2-) <-> D-mannopyranose 6-phosphate(2-) | intracellular | 5.4.2.8 | - | -
MNXR39683_i: D-Fructose-1,6-bisphosphate 1-phosphohydrolase | H2O + D-fructofuranose 1,6-bisphosphate(4-) <-> beta-D-fructofuranose 6-phosphate(2-) + phosphate | intracellular | 3.1.3.11 | MHR_0547 | -
MNXR39690_i: diphosphate:D-fructose-6-phosphate 1-phosphotransferase | H(+) + D-fructofuranose 1,6-bisphosphate(4-) + phosphate <-> diphosphate(3-) + beta-D-fructofuranose 6-phosphate(2-) | intracellular | 2.7.1.90 | MHR_0547 or MetaCyc_GHIP_573_MONOMER | -
MNXR3412_i: GTP:alpha-D-mannose-1-phosphate guanylyltransferase | H(+) + GTP + alpha-D-mannose 1-phosphate(2-) <-> diphosphate(3-) + GDP-alpha-D-mannose | intracellular | 2.7.7.13 | - | -

Genes: MHR_0092, MetaCyc_GHIP_94_MONOMER, MHR_0156, MetaCyc_GHIP_161_MONOMER, MHR_0547, MetaCyc_GHIP_573_MONOMER, MHR_0231, MHR_0169, MHR_0170, MHR_0510, MetaCyc_GHIP_529_MONOMER, MHR_0511, MetaCyc_GHIP_530_MONOMER